AGORA2 Lactobacillus delbrueckii ZN7a 9: Vitamin B12 metabolism
Organism: Lactobacillus delbrueckii ZN7a 9
13 reactions and 2 genes.
Reactions are grouped by the subsystem they have in other AGORA2 strains.

reaction | equation | compartment | EC | gene rule | PMID
CBIAT: Cobinamide adenyltransferase | ATP + Cobinamide + H+ ⇌ Adenosyl cobinamide + triphosphate(5-) | cytoplasm | 2.5.1.17 | - | -
ADOCBIK: Adenosyl cobinamide kinase | Adenosyl cobinamide + ATP → Adenosyl cobinamide phosphate + ADP + H+ | cytoplasm | 2.7.1.156 | - | -
ACBIPGT: Adenosyl cobinamide phosphate guanyltransferase | Adenosyl cobinamide phosphate + GTP + H+ → Adenosine-GDP-cobinamide + Diphosphate | cytoplasm | 2.7.1.156 | - | -
ADOCBLS: Adenosylcobalamin 5-phosphate synthase | Adenosine-GDP-cobinamide + N1-(alpha-D-ribosyl)-5,6-dimethylbenzimidazole → Adenosylcobalamin + GMP + H+ | cytoplasm | 3.1.3.73 | - | -
CBLAT: cob(I)alamin adenosyltransferase | ATP + Cob(I)alamin + H+ ⇌ Adenosylcobalamin + triphosphate(5-) | cytoplasm | 2.5.1.17 | - | -
CPPPGO2: Oxygen Independent coproporphyrinogen-III oxidase | 2 S-Adenosyl-L-methionine + Coproporphyrinogen III → 2 CO2 + 2 5-Deoxyadenosine + 2 L-methionine + Protoporphyrinogen IX | cytoplasm | 1.3.99.22 | - | -
PPPGO3: protoporphyrinogen oxidase (anaerobic) | 3 Fumarate + Protoporphyrinogen IX → Protoporphyrin + 3 Succinate | cytoplasm | 1.3.3.4 | - | -
CYRDAAT: cob(I)yrinic acid a,c-diamide adenosyltransferase | ATP + Cob(I)yrinate a,c diamide + H+ → Adenosyl cobyrinate diamide + triphosphate(5-) | cytoplasm | 2.5.1.17 | 1217420.3.1259_30.peg | -
ADCYRS: adenosylcobyric acid synthase (glutamine-hydrolysing) | Adenosyl cobyrinate diamide + 4 ATP + 4 L-glutamine + 4 H2O → adenosyl-cobyric acid + 4 ADP + 4 L-glutamate + 4 H+ + 4 phosphate | cytoplasm | 6.3.5.10 | 1217420.3.1176.peg | -
RZ5PP: alpha-ribazole 5-phosphate phosphatase | N1-(5-Phospho-alpha-D-ribosyl)-5,6-dimethylbenzimidazole + H2O → phosphate + N1-(alpha-D-ribosyl)-5,6-dimethylbenzimidazole | cytoplasm | 3.1.3.- | - | -
UPP3MT: uroporphyrinogen methyltransferase | 2 S-Adenosyl-L-methionine + Uroporphyrinogen III → 2 S-Adenosyl-L-homocysteine + dihydrosirohydrochlorin + H+ | cytoplasm | 2.1.1.107 | - | -
SHCHD2: sirohydrochlorin dehydrogenase (NAD) | dihydrosirohydrochlorin + NAD+ → H+ + NADH + sirohydrochlorin | cytoplasm | 1.3.1.76, 2.1.1.107 | - | -
SHCHF: sirohydrochlorin ferrochelatase | Fe2+ + sirohydrochlorin → 3 H+ + Siroheme | cytoplasm | 2.1.1.107, 1.3.1.76, 4.99.1.4 | - | -

Genes: 1217420.3.1176.peg, 1217420.3.1259_30.peg